Staphylococcus_epidermidis (RamanLab/Metabolic-Modelling-of-the-ISS-Microbiome): Methane metabolism
Organism: Staphylococcus epidermidis
4 reactions and 5 genes.
The model file names no subsystems; reactions are grouped by the subsystem or pathway that their identifiers have in BiGG, VMH, KEGG or MetaCyc, so a group may be only a fragment of its pathway.

1. D-arabino-hex-3-ulose-6-phosphate isomerase, EC 5.3.1.27
   D-arabino-6-Phospho-hex-3-ulose <=> D-fructose-6-phosphate  (cytosol)
   Genes: SE0342

2. ATP:D-fructose-6-phosphate 1-phosphotransferase, EC 2.7.1.11
   ATP + D-fructose-6-phosphate <=> ADP + H+ + D-fructose-1,6-bisphosphate  (cytosol)
   Genes: SE1374

3. D-Fructose-1,6-bisphosphate 1-phosphohydrolase, EC 3.1.3.11
   H2O + D-fructose-1,6-bisphosphate => Phosphate + D-fructose-6-phosphate  (cytosol)
   Genes: SE2063

4. D-fructose-1,6-bisphosphate D-glyceraldehyde-3-phosphate-lyase (glycerone-phosphate-forming), EC 4.1.2.13
   D-fructose-1,6-bisphosphate <=> Glycerone-phosphate + Glyceraldehyde3-phosphate  (cytosol)
   Genes: SE1723 or SE2156

Genes: SE1374, SE2063, SE1723, SE2156, SE0342